One subsystem of Lactobacillus plantarum strain NCU116 (Tjmoutinho/Lactobacillus), a genome-scale metabolic model of Lactiplantibacillus plantarum: 10 reactions and 16 genes.
The model file names no subsystems; reactions are grouped by the subsystem or pathway that their identifiers have in BiGG, VMH, KEGG or MetaCyc, so a group may be only a fragment of its pathway.

- ATP + Glucose-1-phosphate ⇌ PPi + ADPglucose in the cytosol. ATP:alpha-D-glucose-1-phosphate adenylyltransferase (EC 2.7.7.27), encoded by 1590_._269_._peg_._1104 and 1590_._269_._peg_._1105.
- Phosphate + TRHL ⇌ D-Glucose + beta-D-Glucose 1-phosphate in the cytosol. alpha,alpha-Trehalose:orthophosphate beta-D-glucosyltransferase (EC 2.4.1.64), encoded by 1590_._269_._peg_._2821 or 1590_._269_._peg_._956.
- Phosphate + Maltose ⇌ D-Glucose + beta-D-Glucose 1-phosphate in the cytosol. Maltose:phosphate 1-beta-D-glucosyltransferase (EC 2.4.1.8), encoded by 1590_._269_._peg_._2821 or 1590_._269_._peg_._956.
- H2O + Trehalose 6-phosphate ⇌ D-Glucose + D-glucose-6-phosphate in the cytosol. alpha,alpha-Trehalose-6-phosphate phosphoglucohydrolase (EC 3.2.1.122, 3.2.1.93), encoded by 1590_._269_._peg_._2244 or 1590_._269_._peg_._890.
- H2O + Amylotriose ⇌ D-Glucose + Maltose in the cytosol. Maltodextrin glucosidase (maltotriose) (EC 2.4.1.8, 3.2.1.20), encoded by 1590_._269_._peg_._1177 or 1590_._269_._peg_._945 or 1590_._269_._peg_._948 or 1590_._269_._peg_._963.
- H2O + Maltose → 2 D-Glucose in the cytosol. maltose glucohydrolase (EC 3.2.1.20), encoded by (1590_._269_._peg_._1177 or 1590_._269_._peg_._945 or 1590_._269_._peg_._948 or 1590_._269_._peg_._963) or 1590_._269_._peg_._1262 or 1590_._269_._peg_._1173.
- beta-D-Glucose 1-phosphate ⇌ beta-D-Glucose 6-phosphate in the cytosol. beta-D-Glucose 1-phosphate 1,6-phosphomutase (EC 5.4.2.6), encoded by (1590_._269_._peg_._1056 or 1590_._269_._peg_._1098) or (1590_._269_._peg_._1056 or 1590_._269_._peg_._1098).
- H2O + CELB → 2 beta-D-Glucose in the cytosol. cellobiose glucohydrolase (EC 3.2.1.21), encoded by 1590_._269_._peg_._1175.
- H+ + Glucose-1-phosphate + 1,3-Bisphospho-D-glycerate ⇌ 3-Phosphoglycerate + alpha-D-glucose-1,6-biphosphate in the cytosol. 3-phospho-D-glyceroyl-phosphate:alpha-D-glucose-1-phosphate 6-phosphotransferase (EC 2.7.1.106), encoded by 1590_._269_._peg_._2673.
- H2O + CELB → 2 D-Glucose in the cytosol. cellobiose glucohydrolase (EC 3.2.1.21, 3.2.1.74), encoded by 1590_._269_._peg_._1175.

Genes: 1590_._269_._peg_._1177, 1590_._269_._peg_._945, 1590_._269_._peg_._948, 1590_._269_._peg_._963, 1590_._269_._peg_._1262, 1590_._269_._peg_._1173, 1590_._269_._peg_._1104, 1590_._269_._peg_._1105, 1590_._269_._peg_._2821, 1590_._269_._peg_._956, 1590_._269_._peg_._1175, 1590_._269_._peg_._2673, 1590_._269_._peg_._1056, 1590_._269_._peg_._1098, 1590_._269_._peg_._2244, 1590_._269_._peg_._890

Subsystem: Starch and sucrose metabolism